AGORA 1.03 Dyadobacter fermentans DSM 18053: Histidine metabolism
Organism: Dyadobacter fermentans DSM 18053
16 reactions and 18 genes.

- ATP + 5-Phospho-alpha-D-ribose 1-diphosphate → Diphosphate + 1-(5-Phosphoribosyl)-ATP in the cytosol. ATP phosphoribosyltransferase (EC 2.4.2.17), encoded by 471854.4.peg.1324 or 471854.4.peg.4595.
- H2O + 1-(5-Phosphoribosyl)-ATP → H+ + Diphosphate + 1-(5-Phosphoribosyl)-AMP in the cytosol. phosphoribosyl-ATP pyrophosphatase (EC 3.6.1.31), encoded by g.1690.peg.3467 and g.1690.peg.3467.
- H2O + 1-(5-Phosphoribosyl)-AMP → 1-(5-Phosphoribosyl)-5-[(5-phosphoribosylamino)methylideneamino]imidazole-4-carboxamide in the cytosol. phosphoribosyl-AMP cyclohydrolase (EC 3.5.4.19), encoded by (g.1690.peg.3467 and g.1690.peg.3467) or g.1690.peg.3022.
- 1-(5-Phosphoribosyl)-5-[(5-phosphoribosylamino)methylideneamino]imidazole-4-carboxamide ⇌ 5-[(5-phospho-1-deoxyribulos-1-ylamino)methylideneamino]-1-(5-phosphoribosyl)imidazole-4-carboxamide in the cytosol. 1-(5-phosphoribosyl)-5-[(5-phosphoribosylamino)methylideneamino)imidazole-4-carboxamide isomerase (EC 5.3.1.16), encoded by g.1690.peg.3738.
- L-glutamine + 5-[(5-phospho-1-deoxyribulos-1-ylamino)methylideneamino]-1-(5-phosphoribosyl)imidazole-4-carboxamide → 5-Amino-1-(5-Phospho-D-ribosyl)imidazole-4-carboxamide + D-erythro-1-(Imidazol-4-yl)glycerol 3-phosphate + L-glutamate(1-) + H+ in the cytosol. Imidazole-glycerol-3-phosphate synthase (EC 2.4.2.-, 4.1.3.-, 4.3.2.), encoded by 471854.4.peg.4596.
- D-erythro-1-(Imidazol-4-yl)glycerol 3-phosphate → H2O + 3-(Imidazol-4-yl)-2-oxopropyl phosphate in the cytosol. imidazoleglycerol-phosphate dehydratase (EC 4.2.1.19), encoded by 471854.4.peg.5113.
- 2-Oxoglutarate + L-Histidinol phosphate ⇌ L-glutamate(1-) + 3-(Imidazol-4-yl)-2-oxopropyl phosphate in the cytosol. Histidinol-phosphate aminotransferase (EC 2.6.1.9), encoded by 471854.4.peg.1328 or 471854.4.peg.5433.
- N-Formimidoyl-L-glutamate + H2O + H+ → Formamide + L-glutamate(1-) in the cytosol. formimidoylglutamase (EC 3.5.3.8), encoded by g.1690.peg.2250.
- H2O + L-Histidinol phosphate → L-Histidinol + phosphate in the cytosol. histidinol-phosphatase (EC 3.1.3.15), encoded by 471854.4.peg.5113.
- H2O + L-Histidinol + 2 NAD+ → 3 H+ + L-histidine + 2 NADH in the cytosol. histidinol dehydrogenase (EC 1.1.1.23), encoded by 471854.4.peg.1325 or 471854.4.peg.4593.
- L-histidine → Ammonium + Urocanate in the cytosol. Histidase, encoded by g.1690.peg.1874.
- H+ + L-histidine → CO2 + histamium in the cytosol. Histidine Decarboxylase (EC 4.1.1.22, 4.1.1.28), encoded by g.1690.peg.3226.
- L-Histidinol + NAD+ ⇌ H+ + L-Histidinal + NADH in the cytosol. L-histidinol:NAD+ oxidoreductase, encoded by g.1690.peg.199 or g.1690.peg.199.
- H2O + L-Histidinal + NAD+ → 2 H+ + L-histidine + NADH in the cytosol. L-histidinal:NAD+ oxidoreductase, encoded by g.1690.peg.199 or g.1690.peg.199.
- H2O + imidazole-4-acetaldehyde + NAD+ → 2 H+ + imidazol-4-ylacetate + NADH in the cytosol. Imidazole Acetaldeyde Dehydrogenase (EC 1.2.1.3), encoded by g.1690.peg.5841 or g.1690.peg.4136.
- H2O + Indole-3-acetamide → indole-3-acetate + Ammonium in the cytosol. iad[c] amidohydrolase, encoded by g.1690.peg.1691.

Genes: 471854.4.peg.1324, 471854.4.peg.4595, g.1690.peg.2250, g.1690.peg.1874, g.1690.peg.3226, 471854.4.peg.1325, 471854.4.peg.4593, g.1690.peg.199, 471854.4.peg.5113, 471854.4.peg.1328, 471854.4.peg.5433, 471854.4.peg.4596, g.1690.peg.5841, g.1690.peg.4136, g.1690.peg.1691, g.1690.peg.3467, g.1690.peg.3022, g.1690.peg.3738